gapfilled_cpd00037_c0 (C-CoMP-STC/GEM-mit1002): Reactions with no subsystem (part 2 of 2)
Organism: an organism or community that the file does not name
315 reactions and 235 genes.

146. methionyl aminopeptidase (rxn12640_c0)
   H2O + ala-L-glu-L <=> L-Glutamate + L-Alanine  (cytosol)
   Genes: 1614 or 1614 or 3567 or 2371 or 1948 or 977 or 3092 or 3178

147. gamma-glutamyltranspeptidase family protein (rxn02792_c0), EC 2.3.2.2
   L-Glutamate + H+ + L-3-Cyanoalanine => H2O + CO2 + gamma-Glutamyl-3-aminopropiononitrile  (cytosol)
   Genes: 521 or 1529 or 2173 or 402

148. diamine:2-oxoglutarate aminotransferase (rxn07225_c0), EC 2.6.1.29
   2-Oxoglutarate + alpha,omega-Diamine <=> L-Glutamate + omega-Aminoaldehyde  (cytosol)

149. methionyl aminopeptidase (rxn12644_c0)
   H2O + ala-L-Thr-L <=> L-Alanine + L-Threonine  (cytosol)
   Genes: 1614 or 1614 or 3567 or 2371 or 1948 or 977 or 3092 or 3178

150. aminopeptidase (rxn12639_c0), EC 3.4.13.18
   H2O + Ala-Gln <=> L-Alanine + L-Glutamine  (cytosol)
   Genes: 1614 or 1614 or 3567 or 2371 or 1948 or 977 or 3092 or 3178

151. aminopeptidase (rxn12633_c0), EC 3.4.13.18
   H2O + ala-L-asp-L <=> L-Alanine + L-Aspartate  (cytosol)
   Genes: 1614 or 1614 or 3567 or 2371 or 1948 or 977 or 3092 or 3178

152. aminopeptidase (rxn12642_c0), EC 3.4.13.18
   H2O + Ala-His <=> L-Alanine + L-Histidine  (cytosol)
   Genes: 1614 or 1614 or 3567 or 2371 or 1948 or 977 or 3092 or 3178

153. methionyl aminopeptidase (rxn12636_c0)
   H2O + H+ + met-L-ala-L <=> L-Alanine + L-Methionine  (cytosol)
   Genes: 1614 or 1614 or 3567 or 2371 or 1948 or 977 or 3092 or 3178

154. L-methionine:thioredoxin-disulfide S-oxidoreductase [L-methionine (R)-S-oxide-forming] (rxn07439_c0), EC 1.8.4.14
   H2O + L-Methionine + trdox <=> trdrd + L-Methionine (R)-S-oxide  (cytosol)
   Genes: 1942

155. O3-acetyl-L-serine:thiosulfate 2-amino-2-carboxyethyltransferase (reducing, L-cysteine-forming) (rxn05733_c0), EC 2.5.1.47, 2.5.1.49
   H2S2O3 + O-Acetyl-L-serine + trdrd => Acetate + H+ + Sulfite + L-Cysteine + trdox  (cytosol)
   Genes: 2152

156. phosphoadenylyl-sulfate reductase (glutaredoxin) (rxn09069_c0), EC 1.8.4.8
   3-phosphoadenylylsulfate + glutaredoxin (reduced) <=> Adenosine 3-5-bisphosphate + H+ + Sulfite + glutaredoxin (oxidized)  (cytosol)
   Genes: 473

157. Adenosine 3',5'-bisphosphate 3'-phosphohydrolase (rxn00137_c0), EC 3.1.3.7
   H2O + Adenosine 3-5-bisphosphate => Phosphate + AMP  (cytosol)
   Genes: 1233 or 3872

158. ribonucleoside-diphosphate reductase (UDP) (glutaredoxin) (rxn09234_c0)
   UDP + glutaredoxin (reduced) <=> H2O + dUDP + glutaredoxin (oxidized)  (cytosol)
   Genes: 473

159. ribonucleoside-diphosphate reductase (GDP) (glutaredoxin) (rxn09232_c0)
   GDP + glutaredoxin (reduced) <=> H2O + dGDP + glutaredoxin (oxidized)  (cytosol)
   Genes: 473

160. peptide-methionine:thioredoxin-disulfide S-oxidoreductase (rxn07438_c0), EC 1.8.4.12
   H2O + trdox + Peptide-L-methionine <=> trdrd + Peptide-L-methionine (R)-S-oxide  (cytosol)
   Genes: 2313

161. AMP,sulfite:thioredoxin-disulfide oxidoreductase(adenosine-5'-phosphosulfate-forming) (rxn05256_c0), EC 1.8.4.10
   APS + trdrd => AMP + H+ + Sulfite + trdox  (cytosol)
   Genes: 3265

162. hydrogen peroxide reductase (thioredoxin) (rxn09296_c0), EC 1.11.1.-
   H2O2 + trdrd => 2 H2O + trdox  (cytosol)
   Genes: 2124

163. aminopeptidase (rxn12635_c0), EC 3.4.13.18
   H2O + Gly-Met <=> Glycine + L-Methionine  (cytosol)
   Genes: 1614 or 1614 or 3567 or 2371 or 1948 or 977 or 3092 or 3178

164. Gly-Leu aminopeptidase (rxn12845_c0), EC 3.4.11.2
   H2O + Gly-Leu <=> Glycine + L-Leucine  (cytosol)
   Genes: 1614 or 1614 or 3567 or 2371 or 1948 or 977 or 3092 or 3178

165. methionyl aminopeptidase (rxn12645_c0)
   H2O + gly-asn-L <=> Glycine + L-Asparagine  (cytosol)
   Genes: 1614 or 1614 or 3567 or 2371 or 1948 or 977 or 3092 or 3178

166. Acetyl-CoA:glycine C-acetyltransferase (rxn00273_c0), EC 2.3.1.29
   Acetyl-CoA + Glycine <=> CoA + 2-Amino-acetoacetate  (cytosol)

167. rxn11130 (rxn11130_c0)
   NAD + L-Threonine <=> NADH + H+ + 2-Amino-acetoacetate  (cytosol)

168. L-phenylalanine,tetrahydrobiopterin:oxygen oxidoreductase(4-hydroxylating) (rxn04989_c0), EC 1.14.16.1
   O2 + L-Phenylalanine + Tetrahydrobiopterin => L-Tyrosine + 4a-Hydroxytetrahydrobiopterin  (cytosol)
   Genes: 1115

169. 4a-hydroxytetrahydrobiopterin hydro-lyase (rxn03236_c0), EC 4.2.1.96
   4a-Hydroxytetrahydrobiopterin <=> H2O + Dihydrobiopterin  (cytosol)
   Genes: 1694

170. Sulfate adenyltransferase (rxn09240_c0)
   H2O + ATP + GTP + Sulfate => Phosphate + PPi + GDP + H+ + APS  (cytosol)
   Genes: 1232 and 1235

171. succinate dehyrdogenase (rxn10126_c0)
   FADH2 + Ubiquinone-8 => FAD + H+ + Ubiquinol-8  (cytosol)
   Genes: 1866 or 1865

172. 12-methyl-3-hydroxy-tetra-decanoyl-ACP hydro-lyase (rxn05377_c0), EC 4.2.1.0
   12-methyl-3-hydroxy-tetra-decanoyl-ACP <=> H2O + 12-methyl-trans-tetra-dec-2-enoyl-ACP  (cytosol)
   Genes: 1960

173. Lactose galactohydrolase (rxn00816_c0), EC 3.2.1.108, 3.2.1.23
   H2O + LACT <=> D-Glucose + Galactose  (cytosol)
   Genes: 225

174. Amylomaltase (maltohexaose) (rxn08129_c0), EC 2.4.1.25
   Maltose + Maltohexaose <=> D-Glucose + Maltoheptaose  (cytosol)
   Genes: 2317

175. P1,P5-bis(5'-adenosyl)pentaphosphate nucleotidohydrolase (ATP-forming) (rxn08137_c0), EC 3.6.1.61
   H2O + Bis(5'-adenosyl) pentaphosphate <=> ATP + ADP  (cytosol)
   Genes: 759

176. 8-methyl-3-hydroxy-decanoyl-ACP hydro-lyase (rxn05369_c0), EC 4.2.1.0
   8-methyl-3-hydroxy-decanoyl-ACP <=> H2O + 8-methyl-trans-dec-2-enoyl-ACP  (cytosol)
   Genes: 1960

177. Methyltransferase (rxn11944_c0), EC 2.1.1.-
   S-Adenosyl-L-methionine + Tetrahydropteroyltri-L-glutamate => S-Adenosyl-homocysteine + H+ + 5-Methyltetrahydropteroyltri-L-glutamate  (cytosol)
   Genes: 2265

178. diacylglycerol kinase (n-C14:1) (rxn08296_c0), EC 2.7.1.107
   ATP + 1,2-Diacyl-sn-glycerol ditetradec-7-enoyl => ADP + 1,2-ditetradec-7-enoyl-sn-glycerol 3-phosphate  (cytosol)
   Genes: 2042 or 292

179. CDP-diacylglycerol synthetase (n-C14:1) (rxn08308_c0), EC 2.7.7.41
   CTP + 1,2-ditetradec-7-enoyl-sn-glycerol 3-phosphate => PPi + H+ + CDP-1,2-ditetradec-7-enoylglycerol  (cytosol)
   Genes: 983

180. anteisoheptadecanoyl-Diacylglycerol kinase (rxn10254_c0), EC 2.7.1.107
   ATP + 1,2-Dianteisoheptadecanoyl-sn-glycerol <=> ADP + 1,2-dianteisoheptadecanoyl-sn-glycerol 3-phosphate  (cytosol)
   Genes: 2042 or 292

181. anteisoheptadecanoyl-phosphatidate cytidylyltransferase (rxn10221_c0), EC 2.7.7.41
   CTP + 1,2-dianteisoheptadecanoyl-sn-glycerol 3-phosphate => PPi + H+ + CDP-1,2-dianteisoheptadecanoylglycerol  (cytosol)
   Genes: 983

182. 5-methyl-3-hydroxy-hexanoyl-ACP hydro-lyase (rxn05386_c0), EC 4.2.1.0
   5-methyl-3-hydroxy-hexanoyl-ACP <=> H2O + 5-methyl-trans-hex-2-enoyl-ACP  (cytosol)
   Genes: 1960 or 988

183. Branched-chain acyl-CoA dehydrogenase (rxn02270_c0), EC 1.3.99.12
   FADH2 + Tiglyl-CoA => FAD + H+ + 2-Methylbutyryl-CoA  (cytosol)
   Genes: 1899

184. 7-methyl-3-hydroxy-octanoyl-ACP hydro-lyase (rxn05390_c0), EC 4.2.1.0
   7-methyl-3-hydroxy-octanoyl-ACP <=> H2O + 7-methyl-trans-oct-2-enoyl-ACP  (cytosol)
   Genes: 988 or 1960

185. ATP:L-selenomethione S-adenosyltransferase (rxn03264_c0), EC 2.5.1.6
   H2O + ATP + Selenomethionine => Phosphate + PPi + H+ + Se-Adenosylselenomethionine  (cytosol)
   Genes: 838

186. NAD kinase (dTTP) (rxn10060_c0), EC 2.7.1.23
   NAD + TTP => NADP + H+ + dTDP  (cytosol)
   Genes: 1392

187. palmitoyl-lipoteichoic acid synthesis (n=24), linked, N-acetylglucosamine substituted (rxn10307_c0), EC 2.7.8.-
   24 UDP-N-acetylglucosamine + Palmitoyllipoteichoic acid (n=24), linked, unsubstituted <=> 24 UDP + Palmitoyllipoteichoic acid (n=24), linked, N-acetyl-D-glucosamine  (cytosol)
   Genes: 953

188. methionyl aminopeptidase (rxn12638_c0)
   H2O + gly-pro-L => Glycine + L-Proline  (cytosol)
   Genes: 1614 or 1614 or 3567 or 2371 or 1948 or 977 or 3092 or 3178

189. proline oxidase (rxn13741_c0), EC 1.5.1.2
   L-Proline + Ubiquinone-8 => H+ + 1-Pyrroline-5-carboxylate + Ubiquinol-8  (cytosol)
   Genes: 617

190. FACOAL150(anteiso) (rxn05248_c0), EC 6.2.1.3
   ATP + CoA + fa4 => PPi + AMP + fa4coa  (cytosol)
   Genes: 2502 or 3251 or 2279 or 2454 or 744 or 2455 or 781

191. N-Acetyl-D-glucosamine(anhydrous)N-Acetylmuramyl-tetrapeptide beta -1,4-N-acetylglucosaminidase (rxn08078_c0)
   H2O + N-Acetyl-D-glucosamine(anhydrous)N-Acetylmuramyl-tetrapeptide <=> N-Acetyl-D-glucosamine + 1,6-anhydrous-N-Acetylmuramyl-tetrapeptide  (cytosol)
   Genes: 1578 or 523

192. anhydrous-N-Acetylmuramyl-tetrapeptide amidase (rxn08124_c0)
   H2O + 1,6-anhydrous-N-Acetylmuramyl-tetrapeptide <=> L-alanine-D-glutamate-meso-2,6-diaminoheptanedioate-D-alanine + 1,6-anhydrous-N-Acetylmuramate  (cytosol)
   Genes: 2903 or 3032 or 3670

193. UDP-N-acetylmuramate:L-alanyl-gamma-D-glutamyl-meso-diaminopimelate-D-alanine ligase (rxn09360_c0)
   ATP + UDP-MurNAc + L-alanine-D-glutamate-meso-2,6-diaminoheptanedioate-D-alanine => ADP + Phosphate + H+ + UDP-N-acetylmuramoyl-L-alanyl-D-gamma-glutamyl-meso-2,6-diaminopimelate-D-alanine  (cytosol)
   Genes: 161

194. N-Acetyl-D-glucosamine(anhydrous)N-Acetylmuramyl-tetrapeptide amidase (rxn08076_c0)
   H2O + N-Acetyl-D-glucosamine(anhydrous)N-Acetylmuramyl-tetrapeptide <=> L-alanine-D-glutamate-meso-2,6-diaminoheptanedioate-D-alanine + N-Acetyl-D-glucosamine(anhydrous)N-Acetylmuramic acid  (cytosol)
   Genes: 3032 or 3670 or 2903

195. N-Acetyl-D-glucosamine(anhydrous)N-Acetylmuramyl-tripeptide amidase (rxn08073_c0)
   H2O + N-Acetyl-D-glucosamine(anhydrous)N-Acetylmuramyl-tripeptide <=> L-alanine-D-glutamate-meso-2,6-diaminoheptanedioate + N-Acetyl-D-glucosamine(anhydrous)N-Acetylmuramic acid  (cytosol)
   Genes: 2903 or 3032 or 3670

196. anhydrous-N-Acetylmuramyl-tripeptide amidase (rxn08123_c0)
   H2O + 1,6-anhydrous-N-Acetylmuramyl-tripeptide <=> L-alanine-D-glutamate-meso-2,6-diaminoheptanedioate + 1,6-anhydrous-N-Acetylmuramate  (cytosol)
   Genes: 2903 or 3032 or 3670

197. 1,6-anhydrous-N-Acetylmuramate kinase (rxn08136_c0)
   H2O + ATP + 1,6-anhydrous-N-Acetylmuramate => ADP + MurNAc 6-phosphate  (cytosol)
   Genes: 3047

198. 3-hydroxyacyl-[acyl-carrier-protein] dehydratase (n-C4:0) (rxn07981_c0), EC 4.2.1.58
   (R)-3-Hydroxyacyl-[acyl-carrier protein] <=> H2O + But-2-enoyl-[acyl-carrier protein]  (cytosol)
   Genes: 1960

199. lactate oxidation (rxn08792_c0), EC 1.1.2.3
   L-Lactate + Ubiquinone-8 => Pyruvate + Ubiquinol-8  (cytosol)
   Genes: 3189 or 3602 or 3221

200. isopentadecanoyl-Diacylglycerol kinase (rxn10256_c0), EC 2.7.1.107
   ATP + 1,2-Diisopentadecanoyl-sn-glycerol <=> ADP + 1,2-diisopentadecanoyl-sn-glycerol 3-phosphate  (cytosol)
   Genes: 2042 or 292

201. isopentadecanoyl-phosphatidate cytidylyltransferase (rxn10223_c0), EC 2.7.7.41
   CTP + 1,2-diisopentadecanoyl-sn-glycerol 3-phosphate => PPi + H+ + CDP-1,2-diisopentadecanoylglycerol  (cytosol)
   Genes: 983

202. anteisopentadecanoyl-lipoteichoic acid synthesis (n=24), linked, N-acetylglucosamine substituted (rxn10314_c0), EC 2.7.8.-
   24 UDP-N-acetylglucosamine + Anteisopentadecanoyllipoteichoic acid (n=24), linked, unsubstituted <=> 24 UDP + Anteisopentadecanoyllipoteichoic acid (n=24), linked, N-acetyl-D-glucosamine  (cytosol)
   Genes: 953

203. diacylglycerol kinase (n-C16:0) (rxn08297_c0), EC 2.7.1.107
   ATP + 1,2-Diacyl-sn-glycerol dihexadecanoyl => ADP + 1,2-dihexadecanoyl-sn-glycerol 3-phosphate  (cytosol)
   Genes: 2042 or 292

204. CDP-diacylglycerol synthetase (n-C16:0) (rxn08309_c0), EC 2.7.7.41
   CTP + 1,2-dihexadecanoyl-sn-glycerol 3-phosphate => PPi + H+ + CDP-1,2-dihexadecanoylglycerol  (cytosol)
   Genes: 983

205. Undecaprenyl-diphospho-N-acetylmuramoyl-(N-acetylglucosamine)- (rxn03406_c0), EC 6.3.1.2
   ATP + NH3 + Undecaprenyl-diphospho-N-acetylmuramoyl-(N-acetylglucosamine)-L-alanyl-D-glutamyl-L-lysyl-D-alanyl-D-alanine => ADP + Phosphate + H+ + Undecaprenyl-diphospho-N-acetylmuramoyl-(N-acetylglucosamine)-L-alanyl-D-glutaminyl-L-lysyl-D-alanyl-D-alanine  (cytosol)
   Genes: 3079

206. 11-methyl-3-hydroxy-dodecanoyl-ACP hydro-lyase (rxn05398_c0), EC 4.2.1.0
   11-methyl-3-hydroxy-dodecanoyl-ACP <=> H2O + 11-methyl-trans-dodec-2-enoyl-ACP  (cytosol)
   Genes: 1960 or 988

207. guanylate kinase (GMP:dATP) (rxn09562_c0)
   H+ + dATP + GMP <=> GDP + dADP  (cytosol)
   Genes: 101

208. 6-methyl-3-hydroxy-octanoyl-ACP hydro-lyase (rxn05365_c0), EC 4.2.1.0
   6-methyl-3-hydroxy-octanoyl-ACP <=> H2O + 6-methyl-trans-oct-2-enoyl-ACP  (cytosol)
   Genes: 1960

209. 3-hydroxyacyl-[acyl-carrier-protein] dehydratase (n-C12:1) (rxn07976_c0), EC 4.2.1.61
   (R)-3-hydroxy-cis-dodec-5-enoyl-[acyl-carrier protein] <=> H2O + trans-3-cis-5-dodecenoyl-[acyl-carrier protein]  (cytosol)
   Genes: 988 or 1960

210. murein D,D-carboxypeptidase (murein5p4p) (periplasm) (rxn08893_c0), EC 3.4.16.4
   H2O + two linked disacharide pentapeptide and tetrapeptide murein units (uncrosslinked, middle of chain) <=> D-Alanine + two linked disacharide tetrapeptide murein units (uncrosslinked, middle of chain)  (cytosol)
   Genes: 1771 or 1826

211. murein D,D-carboxypeptidase (murein5px4p) (periplasm) (rxn08890_c0), EC 3.4.16.4
   H2O + two disacharide linked murein units, pentapeptide crosslinked tetrapeptide (A2pm->D-ala) (middle of chain) <=> D-Alanine + two disacharide linked murein units, tetrapeptide corsslinked tetrapeptide (A2pm->D-ala) (middle of chain)  (cytosol)
   Genes: 1771 or 1826

212. murein D,D-endopeptidase (murein4px4p) (periplasm) (rxn08895_c0)
   H2O + two disacharide linked murein units, tetrapeptide corsslinked tetrapeptide (A2pm->D-ala) (middle of chain) <=> two linked disacharide tetrapeptide murein units (uncrosslinked, middle of chain)  (cytosol)
   Genes: 1771 or 1826

213. 3-hydroxyacyl-[acyl-carrier-protein] dehydratase (n-C18:1) (rxn07980_c0), EC 4.2.1.61
   (R)-3-hydroxy-cis-vacc-11-enoyl-[acyl-carrier protein] <=> H2O + trans-3-cis-11-vacceoyl-[acyl-carrier protein]  (cytosol)
   Genes: 1960

214. Ferrocytochrome-c:oxygen oxidoreductase (rxn00058_c0), EC 1.7.2.1, 1.9.3.1
   O2 + 4 H+ + 4 Cytochrome c2+ => 2 H2O + 4 Cytochrome c3+  (cytosol)
   Genes: 4027 or 3914 or 3911 or 4028 or 4028 or 3913

215. 14-methyl-3-hydroxy-hexa-decanoyl-ACP hydro-lyase (rxn05381_c0), EC 4.2.1.0
   14-methyl-3-hydroxy-hexa-decanoyl-ACP <=> H2O + 14-methyl-trans-hexa-dec-2-enoyl-ACP  (cytosol)
   Genes: 988 or 1960

216. aldehyde dehydrogenase (aminoacetaldehyde, NAD) (rxn05735_c0)
   H2O + NAD + Aminoacetaldehyde => NADH + Glycine + 2 H+  (cytosol)
   Genes: 517 or 3212

217. Acetyl-CoA:maltose O-acetyltransferase (rxn01133_c0), EC 2.3.1.79
   Acetyl-CoA + Maltose => CoA + Acetyl-maltose  (cytosol)
   Genes: 1384

218. aminopeptidase (rxn12643_c0), EC 3.4.13.18
   H2O + Ala-Leu => L-Alanine + L-Leucine  (cytosol)
   Genes: 1614 or 1614 or 3567 or 2371 or 1948 or 977 or 3092 or 3178

219. 15-methyl-3-hydroxy-hexa-decanoyl-ACP hydro-lyase (rxn05406_c0), EC 4.2.1.0
   15-methyl-3-hydroxy-hexa-decanoyl-ACP <=> H2O + 15-methyl-trans-hexa-dec-2-enoyl-ACP  (cytosol)
   Genes: 1960 or 988

220. FACOAL170(anteiso) (rxn05251_c0), EC 6.2.1.3
   ATP + CoA + fa12 => PPi + AMP + fa12coa  (cytosol)
   Genes: 2502 or 3251 or 2279 or 2454 or 744 or 2455 or 781

221. fatty-acid-CoA thioesterase (tetradecenoate) (rxn08442_c0)
   H2O + Tetradecenoyl-CoA => CoA + 2 H+ + tetradecenoate  (cytosol)
   Genes: 1938

222. 3-hydroxyacyl-[acyl-carrier-protein] dehydratase (n-C16:1) (rxn07978_c0), EC 4.2.1.61
   (R)-3-hydroxy-cis-palm-9-eoyl-[acyl-carrier protein] <=> H2O + trans-3-cis-9-palmitoleoyl-[acyl-carrier protein]  (cytosol)
   Genes: 1960

223. polyphosphate kinase (rxn09176_c0), EC 2.7.4.1
   ATP + Phosphate <=> ADP + PPi  (cytosol)
   Genes: 850

224. dTDP-6-deoxy-L-mannose:NADP+ 4-oxidoreductase (rxn03269_c0), EC 1.1.1.133
   NADP + GDP-L-rhamnose <=> NADPH + H+ + GDP-4-oxo-L-rhamnose  (cytosol)
   Genes: 3442

225. aldehyde dehydrogenase (glyoxylate, NAD) (rxn05734_c0)
   H2O + NAD + Glyoxalate <=> NADH + 2 H+ + Oxalate  (cytosol)
   Genes: 517 or 3212

226. isohexadecanoyl-Diacylglycerol kinase (rxn10258_c0), EC 2.7.1.107
   ATP + 1,2-Diisohexadecanoyl-sn-glycerol => ADP + 1,2-diisohexadecanoyl-sn-glycerol 3-phosphate  (cytosol)
   Genes: 2042 or 292

227. isohexadecanoyl-phosphatidate cytidylyltransferase (rxn10225_c0), EC 2.7.7.41
   CTP + 1,2-diisohexadecanoyl-sn-glycerol 3-phosphate => PPi + H+ + CDP-1,2-diisohexadecanoylglycerol  (cytosol)
   Genes: 983

228. Lysophospholipase L2 (2-acylglycerophosphoglycerol, n-C14:1) (rxn08847_c0), EC 3.1.1.5
   H2O + 2-Acyl-sn-glycero-3-phosphoglycerol tetradec-7-enoyl => H+ + Glycerophosphoglycerol + tetradecenoate  (cytosol)
   Genes: 465 or 1262 or 2939

229. diacylglycerol kinase (n-C18:0) (rxn08299_c0), EC 2.7.1.107
   ATP + 1,2-Diacyl-sn-glycerol dioctadecanoyl => ADP + 1,2-dioctadecanoyl-sn-glycerol 3-phosphate  (cytosol)
   Genes: 2042 or 292

230. CDP-diacylglycerol synthetase (n-C18:0) (rxn08311_c0), EC 2.7.7.41
   CTP + 1,2-dioctadecanoyl-sn-glycerol 3-phosphate => PPi + H+ + CDP-1,2-dioctadecanoylglycerol  (cytosol)
   Genes: 983

231. NADH:hydrogen-peroxide oxidoreductase (rxn00066_c0), EC 1.11.1.1
   NADH + H2O2 + H+ => 2 H2O + NAD  (cytosol)
   Genes: 1711 or 1710

232. 3-Phospho-D-glyceroyl phosphate phosphohydrolase (rxn01103_c0), EC 3.6.1.7
   H2O + 1,3-Bisphospho-D-glycerate => Phosphate + H+ + 3-Phosphoglycerate  (cytosol)
   Genes: 272

233. ATP:D-fructose 6-phosphotransferase (rxn00547_c0), EC 2.7.1.1, 2.7.1.4
   ATP + D-Fructose => ADP + H+ + D-fructose-6-phosphate  (cytosol)
   Genes: 3649

234. D-mannose-6-phosphate aldose-ketose-isomerase (rxn00559_c0), EC 5.3.1.8
   D-mannose-6-phosphate <=> D-fructose-6-phosphate  (cytosol)
   Genes: 1542 or 3464

235. D-glucose-6-phosphate aldose-ketose-isomerase (rxn00558_c0), EC 5.3.1.9
   D-glucose-6-phosphate <=> D-fructose-6-phosphate  (cytosol)
   Genes: 2977

236. diphosphate:D-fructose-6-phosphate 1-phosphotransferase (rxn00551_c0), EC 2.7.1.90
   PPi + D-fructose-6-phosphate <=> Phosphate + H+ + D-fructose-1,6-bisphosphate  (cytosol)

237. 13-methyl-3-hydroxy-tetra-decanoyl-ACP hydro-lyase (rxn05402_c0), EC 4.2.1.0
   13-methyl-3-hydroxy-tetra-decanoyl-ACP <=> H2O + 13-methyl-trans-tetra-dec-2-enoyl-ACP  (cytosol)
   Genes: 1960

238. isoheptadecanoyl-Diacylglycerol kinase (rxn10253_c0), EC 2.7.1.107
   ATP + 1,2-Diisoheptadecanoyl-sn-glycerol <=> ADP + 1,2-diisoheptadecanoyl-sn-glycerol 3-phosphate  (cytosol)
   Genes: 2042 or 292

239. isoheptadecanoyl-phosphatidate cytidylyltransferase (rxn10220_c0), EC 2.7.7.41
   CTP + 1,2-diisoheptadecanoyl-sn-glycerol 3-phosphate => PPi + H+ + CDP-1,2-diisoheptadecanoylglycerol  (cytosol)
   Genes: 983

240. 3-hydroxyacyl-[acyl-carrier-protein] dehydratase (n-C18:0) (rxn07979_c0), EC 4.2.1.61
   R-3-Hydroxyoctadecanoyl-acyl-carrierprotein- <=> H2O + trans-octadec-2-enoyl-[acyl-carrier protein]  (cytosol)
   Genes: 988

241. 10-methyl-3-hydroxy-dodecanoyl-ACP hydro-lyase (rxn05373_c0), EC 4.2.1.0
   10-methyl-3-hydroxy-dodecanoyl-ACP <=> H2O + 10-methyl-trans-dodec-2-enoyl-ACP  (cytosol)
   Genes: 988 or 1960

242. 3-Oxooctodecanoyl-ACP:malonyl-[acyl-carrier-protein] C-acyltransferase (decarboxylating) (rxn05460_c0), EC 2.3.1.0
   hexadecanoyl-acp + Malonyl-acyl-carrierprotein- => CO2 + ACP + 3-Oxooctodecanoyl-ACP  (cytosol)
   Genes: 2453 or 1666

243. 3-Hydroxyoctodecanoyl-ACP:NADP+ oxidoreductase (rxn05461_c0), EC 1.1.1.0
   NADPH + H+ + 3-Oxooctodecanoyl-ACP <=> NADP + 3-Hydroxyoctodecanoyl-ACP  (cytosol)
   Genes: 1664

244. trans-Octodec-2-enoyl-ACP hydro-lyase (rxn05462_c0), EC 4.2.1.0
   3-Hydroxyoctodecanoyl-ACP <=> H2O + trans-Octodec-2-enoyl-ACP  (cytosol)
   Genes: 988

245. isopentadecanoyl-lipoteichoic acid synthesis (n=24), linked, N-acetylglucosamine substituted (rxn10313_c0), EC 2.7.8.-
   24 UDP-N-acetylglucosamine + Isopentadecanoyllipoteichoic acid (n=24), linked, unsubstituted <=> 24 UDP + Isopentadecanoyllipoteichoic acid (n=24), linked, N-acetyl-D-glucosamine  (cytosol)
   Genes: 953

246. nitric oxide, NAD(P)H2:oxygen oxidoreductase (rxn03990_c0), EC 1.14.12.17
   NADH + 2 O2 + 2 NO => NAD + H+ + 2 Nitrate  (cytosol)
   Genes: 3138

247. anteisopentadecanoyl-Diacylglycerol kinase (rxn10257_c0), EC 2.7.1.107
   ATP + 1,2-Dianteisopentadecanoyl-sn-glycerol <=> ADP + 1,2-dianteisopentadecanoyl-sn-glycerol 3-phosphate  (cytosol)
   Genes: 2042 or 292

248. anteisopentadecanoyl-phosphatidate cytidylyltransferase (rxn10224_c0), EC 2.7.7.41
   CTP + 1,2-dianteisopentadecanoyl-sn-glycerol 3-phosphate => PPi + H+ + CDP-1,2-dianteisopentadecanoylglycerol  (cytosol)
   Genes: 983

249. 9-methyl-3-hydroxy-decanoyl-ACP hydro-lyase (rxn05394_c0), EC 4.2.1.0
   9-methyl-3-hydroxy-decanoyl-ACP <=> H2O + 9-methyl-trans-dec-2-enoyl-ACP  (cytosol)
   Genes: 1960

250. Lysophospholipase L2 (2-acylglycerophosphoethanolamine, n-C14:1) (rxn08840_c0), EC 3.1.1.5
   H2O + 2-Acyl-sn-glycero-3-phosphoethanolamine tetradec-7-enoyl => H+ + Glycerophosphoethanolamine + tetradecenoate  (cytosol)
   Genes: 465 or 1262 or 2939

251. FACOAL140(ISO) (rxn05247_c0), EC 6.2.1.3
   ATP + CoA + fa1 => PPi + AMP + fa1coa  (cytosol)
   Genes: 2502 or 3251 or 2279 or 2454 or 744 or 2455 or 781

252. nitric oxide, NADPH2:oxygen oxidoreductase (rxn03991_c0), EC 1.14.12.17
   NADPH + 2 O2 + 2 NO => NADP + H+ + 2 Nitrate  (cytosol)
   Genes: 3138

253. PPTT (rxn03892_c0), EC 2.5.1.-, 2.5.1.33
   Isopentenyldiphosphate + pendp => PPi + H+ + all-trans-Hexaprenyl diphosphate  (cytosol)
   Genes: 559

254. trans-hexaprenyltranstransferase (rxn03891_c0), EC 2.5.1.-, 2.5.1.30
   Isopentenyldiphosphate + all-trans-Hexaprenyl diphosphate => PPi + H+ + all-trans-Heptaprenyl diphosphate  (cytosol)
   Genes: 559

255. FACOAL170(ISO) (rxn05252_c0), EC 6.2.1.3
   ATP + CoA + fa11 => PPi + AMP + fa11coa  (cytosol)
   Genes: 2502 or 3251 or 2279 or 2454 or 744 or 2455 or 781

256. Lysophospholipase L1 (2-acylglycerophosphoethanolamine, n-C18:0) (periplasm) (rxn08808_c0), EC 3.1.1.5
   H2O + H+ + L-2-Lysophosphatidylethanolamine => Glycerophosphoethanolamine + ocdca  (cytosol)
   Genes: 465 or 1262 or 2939

257. 4-methyl-3-hydroxy-hexanoyl-ACP hydro-lyase (rxn05361_c0), EC 4.2.1.0
   4-methyl-3-hydroxy-hexanoyl-ACP <=> H2O + 4-methyl-trans-hex-2-enoyl-ACP  (cytosol)
   Genes: 988 or 1960

258. stearoyl-lipoteichoic acid synthesis (n=24), linked, N-acetylglucosamine substituted (rxn10309_c0), EC 2.7.8.-
   24 UDP-N-acetylglucosamine + Stearoyllipoteichoic acid (n=24), linked, unsubstituted <=> 24 UDP + Stearoyllipoteichoic acid (n=24), linked, N-acetyl-D-glucosamine  (cytosol)
   Genes: 953

259. FACOAL150(ISO) (rxn05249_c0), EC 6.2.1.3
   ATP + CoA + fa3 => PPi + AMP + fa3coa  (cytosol)
   Genes: 2502 or 3251 or 2279 or 2454 or 744 or 2455 or 781

260. 3-Hydroxy-2-methylpropanoate:NAD+ oxidoreductase (rxn01480_c0), EC 1.1.1.31
   NAD + 3-Hydroxyisobutyrate <=> NADH + H+ + 3-Oxo-2-methylpropanoate  (cytosol)
   Genes: 1681 or 1248 or 555 or 3218

261. 2-Methyl-3-oxopropanoate:NAD+ oxidoreductase (CoA-propanoylating) (rxn00671_c0), EC 1.2.1.27
   NAD + CoA + 3-Oxo-2-methylpropanoate <=> NADH + CO2 + Propionyl-CoA  (cytosol)
   Genes: 3217

262. Dihydrolipoamide:NAD+ oxidoreductase (rxn01241_c0), EC 1.8.1.4
   NAD + Dihydrolipoamide <=> NADH + H+ + Lipoamide  (cytosol)
   Genes: 2898

263. isohexadecanoyl-lipoteichoic acid synthesis (n=24), linked, N-acetylglucosamine substituted (rxn10315_c0), EC 2.7.8.-
   24 UDP-N-acetylglucosamine + Isohexadecanoyllipoteichoic acid (n=24), linked, unsubstituted <=> 24 UDP + Isohexadecanoyllipoteichoic acid (n=24), linked, N-acetyl-D-glucosamine  (cytosol)
   Genes: 953

264. Lysophospholipase L2 (2-acylglycerophosphotidate, n-C14:1) (rxn08819_c0), EC 3.1.1.5
   H2O + 2-tetradec-7-enoyl-sn-glycerol 3-phosphate => 2 H+ + Glycerol-3-phosphate + tetradecenoate  (cytosol)
   Genes: 465 or 1262 or 2939

265. murein D,D-endopeptidase (murein4px4px4p) (periplasm) (rxn08898_c0)
   H2O + three disacharide linked murein units (tetrapeptide crosslinked tetrapeptide (A2pm->D-ala) & tetrapeptide corsslinked tetrapeptide (A2pm->D-ala)) (middle of chain) <=> three disacharide linked murein units (tetrapeptide crosslinked tetrapeptide (A2pm->D-ala), one uncrosslinked tetrapaptide) (middle of chain)  (cytosol)
   Genes: 1771 or 1826

266. diacylglycerol kinase (n-C12:0) (rxn08294_c0), EC 2.7.1.107
   ATP + 1,2-Diacyl-sn-glycerol didodecanoyl => ADP + 1,2-didodecanoyl-sn-glycerol 3-phosphate  (cytosol)
   Genes: 2042 or 292

267. CDP-diacylglycerol synthetase (n-C12:0) (rxn08306_c0), EC 2.7.7.41
   CTP + 1,2-didodecanoyl-sn-glycerol 3-phosphate => PPi + H+ + CDP-1,2-didodecanoylglycerol  (cytosol)
   Genes: 983

268. nucleoside-triphosphatase (XTP) (rxn09012_c0), EC 3.6.1.-, 3.6.1.15
   H2O + XTP => Phosphate + H+ + XDP  (cytosol)
   Genes: 3869

269. Gp4G hydrolase (rxn08667_c0)
   H2O + GppppG <=> 2 GDP  (cytosol)
   Genes: 759

270. (R,R)-tartrate carboxy-lyase (D-glycerate-forming) (rxn01285_c0), EC 4.1.1.73
   H+ + Tartrate => CO2 + Glycerate  (cytosol)
   Genes: 2019

271. Undecaprenyl-diphospho-N-acetylmuramoyl-(N-acetylglucosamine)- (rxn03409_c0), EC 6.3.1.2
   ATP + NH3 + Undecaprenyl-diphospho-N-acetylmuramoyl--N-acetylglucosamine-L-ala-D-glu-meso-2-6-diaminopimeloyl-D-ala-D-ala => ADP + Phosphate + H+ + Undecaprenyl-diphospho-N-acetylmuramoyl-(N-acetylglucosamine)-L-alanyl-D-glutaminyl-meso-2,6-diaminopimeloyl-D-alanyl-D-alanine  (cytosol)
   Genes: 3079

272. Maltodextrin phosphorylase (maltohexaose) (rxn08942_c0)
   Phosphate + Maltohexaose <=> Glucose-1-phosphate + Maltopentaose  (cytosol)
   Genes: 1473

273. Maltodextrin phosphorylase (maltopentaose) (rxn08941_c0)
   Phosphate + Maltopentaose <=> Glucose-1-phosphate + Maltotetraose  (cytosol)
   Genes: 1473

274. 1,4-alpha-glucan-branching enzyme (rxn05740_c0)
   Phosphate + Glycogen <=> Glucose-1-phosphate + glycogen(n-1)  (cytosol)
   Genes: 1473

275. glycogen synthase (ADPGlc) (rxn08615_c0), EC 2.4.1.21
   ADPglucose + glycogen(n-1) <=> ADP + Glycogen  (cytosol)
   Genes: 228

276. 3-hydroxyacyl-[acyl-carrier-protein] dehydratase (n-C14:1) (rxn07977_c0), EC 4.2.1.61
   (R)-3-hydroxy-cis-myristol-7-eoyl-[acyl-carrier protein] <=> H2O + trans-3-cis-7-myristoleoyl-[acyl-carrier protein]  (cytosol)
   Genes: 988 or 1960

277. Acetamide amidohydrolase (rxn00231_c0), EC 3.5.1.4
   H2O + Acetamide => NH3 + Acetate  (cytosol)
   Genes: 3639

278. myristoyl-lipoteichoic acid synthesis (n=24), linked, N-acetylglucosamine substituted (rxn10308_c0), EC 2.7.8.-
   24 UDP-N-acetylglucosamine + Myristoyllipoteichoic acid (n=24), linked, unsubstituted <=> 24 UDP + Myristoyllipoteichoic acid (n=24), linked, N-acetyl-D-glucosamine  (cytosol)
   Genes: 953

279. protein-dithiol:NADP+ oxidoreductase (rxn06526_c0), EC 1.8.1.8
   NADP + Protein dithiol <=> NADPH + H+ + Protein disulfide  (cytosol)
   Genes: 3818

280. Cystathionine L-homocysteine-lyase (deaminating) (rxn00950_c0), EC 4.4.1.8
   H2O + Cystathionine => NH3 + Pyruvate + Homocysteine  (cytosol)
   Genes: 3075

281. 4-amino-2-methyl-5-phosphomethylpyrimidine synthetase (rxn08131_c0)
   H2O + NAD + AIR <=> NADH + 2 Formate + 4 H+ + 4-Amino-5-phosphomethyl-2-methylpyrimidine  (cytosol)
   Genes: 92

282. isotetradecanoyl-Diacylglycerol kinase (rxn10255_c0), EC 2.7.1.107
   ATP + 1,2-Diisotetradecanoyl-sn-glycerol <=> ADP + 1,2-diisotetradecanoyl-sn-glycerol 3-phosphate  (cytosol)
   Genes: 2042 or 292

283. isotetradecanoyl-phosphatidate cytidylyltransferase (rxn10222_c0), EC 2.7.7.41
   CTP + 1,2-diisotetradecanoyl-sn-glycerol 3-phosphate => PPi + H+ + CDP-1,2-diisotetradecanoylglycerol  (cytosol)
   Genes: 983

284. isotetradecanoyl-lipoteichoic acid synthesis (n=24), linked, N-acetylglucosamine substituted (rxn10312_c0), EC 2.7.8.-
   24 UDP-N-acetylglucosamine + Isotetradecanoyllipoteichoic acid (n=24), linked, unsubstituted <=> 24 UDP + Isotetradecanoyllipoteichoic acid (n=24), linked, N-acetyl-D-glucosamine  (cytosol)
   Genes: 953

285. polyphosphate kinase (rxn00104_c0), EC 2.7.4.1
   ATP + PPi + H+ <=> ADP + Triphosphate  (cytosol)
   Genes: 850

286. Triphosphate phosphohydrolase (rxn00106_c0), EC 3.6.1.1, 3.6.1.25
   H2O + Triphosphate => Phosphate + PPi + 2 H+  (cytosol)
   Genes: 624

287. adenylate kinase (Inorganic triphosphate) (rxn10052_c0)
   AMP + Triphosphate <=> ADP + PPi  (cytosol)
   Genes: 2561

288. rxn42230_c0, EC 2.5.1.17
   2 ATP + Reduced-Flavoproteins + 2 Cbi(II) <=> 3 H+ + 2 Triphosphate + 2 Adenosyl cobinamide + Oxidized-Flavoproteins  (cytosol)
   Genes: 1579

289. Nucleoside triphosphate pyrophosphorylase (dttp) (rxn09014_c0), EC 3.6.1.-
   H2O + TTP => PPi + 2 H+ + dTMP  (cytosol)
   Genes: 775

290. diacylglycerol kinase (n-C14:0) (rxn08295_c0), EC 2.7.1.107
   ATP + 1,2-Diacyl-sn-glycerol ditetradecanoyl => ADP + 1,2-ditetradecanoyl-sn-glycerol 3-phosphate  (cytosol)
   Genes: 2042 or 292

291. (S)-2-Aceto-2-hydroxybutanoate pyruvate-lyase (carboxylating) (rxn03194_c0), EC 2.2.1.6
   2-Oxobutyrate + 2-Hydroxyethyl-ThPP <=> TPP + 2-Aceto-2-hydroxybutanoate  (cytosol)
   Genes: 488 and 487

292. 4-(phosphonooxy)threonine:NAD oxidoreductase (rxn11663_c0), EC 1.1.1.262
   NAD + 4-(Phosphonooxy)-threonine => NADH + CO2 + 3-Amino-2-oxopropyl phosphate  (cytosol)
   Genes: 762

293. diacylglycerol kinase (n-C16:1) (rxn08298_c0), EC 2.7.1.107
   ATP + 1,2-Diacyl-sn-glycerol dihexadec-9-enoyl => ADP + 1,2-dihexadec-9-enoyl-sn-glycerol 3-phosphate  (cytosol)
   Genes: 2042 or 292

294. CDP-diacylglycerol synthetase (n-C16:1) (rxn08310_c0), EC 2.7.7.41
   CTP + 1,2-dihexadec-9-enoyl-sn-glycerol 3-phosphate => PPi + H+ + CDP-1,2-dihexadec-9-enoylglycerol  (cytosol)
   Genes: 983

295. rxn04132 (rxn04132_c0)
   H2O + 5-Hydroxyisourate => CO2 + H+ + (R)-Allantoin  (cytosol)

296. rxn04133 (rxn04133_c0)
   H2O + 5-Hydroxyisourate => CO2 + H+ + Allantoin  (cytosol)

297. RXN-13329 (rxn23589_c0)
   NH3 + Glyoxalate => H2O + Iminoglycine  (cytosol)

298. enterobactin Fe(III) binding (spontaneous) (rxn08502_e0)
   Enterobactin + fe3 => Fe-enterochlin  (extracellular)

299. DNA synthesis (rxn05294_c0)
   0.516638 dATP + 0.516638 dGTP + 0.516638 dCTP + 0.516638 TTP => DNA + 2.06655 PPi  (cytosol)
   Genes: 3091 or 714 or 1627 or 3393 or 3826 or 3249 or (1637 and 184 and 992 and 1381 and 3 and 3545 and 1778 and 2108 and 1380 and 1 and 1843 and 1670 and 2568)

300. mRNA synthesis (rxn05295_c0)
   0.524496 ATP + 0.644609 GTP + 0.400378 CTP + 0.432409 UTP => mRNA + 2.00189 PPi  (cytosol)
   Genes: (3612 or 3611) and 2623 and 713 and 3468 and (3612 or 3611) and 1698 and 2457

301. biomass (bio2)
   ATP + H2O => H+ + ADP + Phosphate  (cytosol)

302. benzoate,NADH:oxygen oxidoreductase (1,2-hydroxylating) (rxn04969_c0), EC 1.14.12.10
   NADH + O2 + H+ + Benzoate => NAD + 1,2-Dihydroxycyclohexa-3,5-diene-1-carboxylate  (cytosol)

303. 1,6-dihydroxycyclohexa-2,4-diene-1-carboxylate:NAD+ oxidoreductase (rxn00591_c0), EC 1.3.1.25
   NAD + 1,2-Dihydroxycyclohexa-3,5-diene-1-carboxylate => NADH + CO2 + Catechol  (cytosol)

304. L-iditol:NAD+ 2-oxidoreductase (rxn04943_c0), EC 1.1.1.14
   NAD + L-Iditol <=> NADH + H+ + L-Sorbose  (cytosol)

305. citrate hydroxymutase (rxn00973_c0), EC 4.2.1.3
   Citrate <=> Isocitrate  (cytosol)

306. [Pyruvate kinase] phosphate phosphohydrolase (rxn06550_c0), EC 3.1.3.49
   H2O + [Pyruvate kinase] phosphate <=> Phosphate + H+ + [Pyruvate kinase]  (cytosol)

307. N,N-Dimethylglycine:oxygen oxidoreductase (demethylating) (rxn01141_c0), EC 1.5.3.10
   H2O + O2 + Dimethylglycine => H2O2 + Formaldehyde + Sarcosine  (cytosol)

308. (+/-)-trans-acenaphthene-1,2-diol:NADP+ oxidoreductase (rxn02850_c0), EC 1.10.1.1
   2 NADP + (+/-)-trans-Acenaphthene-1,2-diol <=> 2 NADPH + 2 H+ + Acenaphthoquinone  (cytosol)

309. ATP:[isocitrate dehydrogenase (NADP+)] phosphotransferase (rxn06680_c0), EC 2.7.11.5
   ATP + [Isocitrate dehydrogenase (NADP+)] <=> ADP + H+ + [Isocitrate dehydrogenase (NADP+)] phosphate  (cytosol)

310. biotin-carboxyl-carrier-protein:carbon-dioxide ligase (ADP-forming) (rxn06672_c0), EC 6.3.4.14
   ATP + H2CO3 + Holo-[carboxylase] => ADP + Phosphate + H+ + Carboxybiotin-carboxyl-carrier protein  (cytosol)
   Genes: 3821 and 3423 and 3822

311. Acetyl-CoA:carbon-dioxide ligase (ADP-forming) (rxn06673_c0), EC 6.4.1.2
   Acetyl-CoA + Carboxybiotin-carboxyl-carrier protein => Malonyl-CoA + Holo-[carboxylase]  (cytosol)
   Genes: 993 and 2443

312. reduced-riboflavin:NAD+ oxidoreductase (rxn08521_c0), EC 1.5.1.30, 1.5.1.41
   NADH + 2 H+ + Riboflavin <=> NAD + Reduced riboflavin  (cytosol)
   Genes: 3498

313. reduced-riboflavin:NADP+ oxidoreductase (rxn03976_c0), EC 1.5.1.30, 1.5.1.41
   NADP + Reduced riboflavin <=> NADPH + 2 H+ + Riboflavin  (cytosol)
   Genes: 3498

314. Ferredoxin:NADP+ oxidoreductase (rxn05937_c0), EC 1.18.1.2
   NADP + H+ + Reducedferredoxin <=> NADPH + Oxidizedferredoxin  (cytosol)
   Genes: 2566

315. Ferredoxin:NADP+ oxidoreductase (rxn14159_c0), EC 1.18.1.2
   NADPH + 2 Oxidizedferredoxin => NADP + H+ + 2 Reducedferredoxin  (cytosol)
   Genes: 2566